2014005.0 (lanl/friendlyNets): Phenylalanine, tyrosine and tryptophan biosynthesis
Organism: Bacillus sp. FJAT-44742
18 reactions and 18 genes.
The model file names no subsystems; reactions are grouped by the subsystem or pathway that their identifiers have in BiGG, VMH, KEGG or MetaCyc, so a group may be only a fragment of its pathway.

1. ATP:shikimate 3-phosphotransferase (rxn01739_c0), EC 2.7.1.71
   Shikimate + ATP → 3-phosphoshikimate + ADP + H+  (cytosol)
   Genes: WP_100399978.1

2. Phosphoenolpyruvate:3-phosphoshikimate 5-O-(1-carboxyvinyl)-transferase (rxn02476_c0), EC 2.5.1.19
   Phosphoenolpyruvate + 3-phosphoshikimate ⇌ Phosphate + 5-O--1-Carboxyvinyl-3-phosphoshikimate  (cytosol)
   Genes: WP_100398559.1

3. 5-O-(1-Carboxyvinyl)-3-phosphoshikimate phosphate-lyase (chorismate-forming) (rxn01255_c0), EC 4.2.3.5
   5-O--1-Carboxyvinyl-3-phosphoshikimate → Phosphate + Chorismate  (cytosol)
   Genes: WP_100398549.1

4. Chorismate pyruvate-lyase (amino-accepting) (rxn00727_c0), EC 4.1.3.27
   Chorismate + L-Glutamine → Anthranilate + Pyruvate + L-Glutamate + H+  (cytosol)
   Genes: WP_100398552.1 and WP_054637360.1

5. N-(5-Phospho-D-ribosyl)anthranilate:pyrophosphate phosphoribosyl-transferase (rxn00791_c0), EC 2.4.2.18
   Anthranilate + PRPP → PPi + H+ + N-5-phosphoribosyl-anthranilate  (cytosol)
   Genes: WP_100398553.1

6. N-(5-Phospho-beta-D-ribosyl)anthranilate ketol-isomerase (rxn02508_c0), EC 5.3.1.24
   N-5-phosphoribosyl-anthranilate ⇌ 1-(2-carboxyphenylamino)-1-deoxyribulose 5-phosphate  (cytosol)
   Genes: WP_100398555.1

7. 1-(2-Carboxyphenylamino)-1-deoxy-D-ribulose-5-phosphate carboxy-lyase(cyclizing) (rxn02507_c0), EC 4.1.1.48
   H+ + 1-(2-carboxyphenylamino)-1-deoxyribulose 5-phosphate → H2O + CO2 + Indoleglycerol phosphate  (cytosol)
   Genes: WP_100398554.1

8. (1S,2R)-1-C-(indol-3-yl)glycerol 3-phosphate D-glyceraldehyde-3-phosphate-lyase (rxn01682_c0), EC 4.1.2.8, 4.2.1.20
   Indoleglycerol phosphate ⇌ Glyceraldehyde3-phosphate + indol  (cytosol)
   Genes: (WP_100398556.1 or WP_100398448.1) and WP_100398557.1

9. L-serine hydro-lyase (adding indole; L-tryptophan-forming) (rxn00474_c0), EC 4.2.1.122, 4.2.1.20
   L-Serine + indol → L-Tryptophan + H2O  (cytosol)
   Genes: (WP_100398556.1 or WP_100398448.1) and WP_100398557.1

10. Chorismate pyruvatemutase (rxn01256_c0), EC 5.4.99.5
   Chorismate → Prephenate  (cytosol)
   Genes: WP_100398219.1 or WP_054637654.1 or WP_100398551.1

11. Prephenate:NAD+ oxidoreductase(decarboxylating) (rxn01268_c0), EC 1.3.1.12
   Prephenate + NAD → p-hydroxyphenylpyruvate + NADH + CO2  (cytosol)
   Genes: WP_100398559.1 or WP_100400802.1

12. Prephenate:NADP+ oxidoreductase(decarboxylating) (rxn01269_c0), EC 1.3.1.13
   NADP + Prephenate → NADPH + CO2 + p-hydroxyphenylpyruvate  (cytosol)
   Genes: WP_100400802.1

13. prephenate hydro-lyase (decarboxylating; phenylpyruvate-forming) (rxn01000_c0), EC 4.2.1.51, 4.2.1.91
   H+ + Prephenate → Phenylpyruvate + H2O + CO2  (cytosol)
   Genes: WP_054637654.1 or WP_100398219.1

14. chorismate pyruvate-lyase (amino-accepting; anthranilate-forming) (rxn00726_c0), EC 4.1.3.27
   NH3 + Chorismate → H2O + Pyruvate + H+ + Anthranilate  (cytosol)
   Genes: WP_100398552.1 and WP_054637360.1

15. Shikimate:NADP+ 3-oxidoreductase (rxn01740_c0), EC 1.1.1.25, 1.1.1.282
   NADP + Shikimate ⇌ 3-Dehydroshikimate + NADPH + H+  (cytosol)
   Genes: WP_100398276.1

16. Phosphoenolpyruvate:D-erythrose-4-phosphate C-(1-carboxyvinyl)transferase (phosphate hydrolysing, 2-carboxy-2-oxoethyl-forming) (rxn01332_c0), EC 2.5.1.54, 4.1.2.15
   H2O + Phosphoenolpyruvate + D-Erythrose4-phosphate → Phosphate + DAHP  (cytosol)
   Genes: WP_054637654.1

17. 2-Dehydro-3-deoxy-D-arabino-heptonate 7-phosphate phosphate-lyase (cyclyzing) (rxn02212_c0), EC 4.2.3.4
   DAHP → 5-Dehydroquinate + Phosphate  (cytosol)
   Genes: WP_100398550.1

18. 3-Dehydroquinate hydro-lyase (rxn02213_c0), EC 4.2.1.10
   5-Dehydroquinate → H2O + 3-Dehydroshikimate  (cytosol)
   Genes: WP_100399982.1

Genes: WP_100398556.1, WP_100398448.1, WP_100398557.1, WP_100399978.1, WP_100398559.1, WP_100400802.1, WP_100398550.1, WP_100398552.1, WP_054637360.1, WP_100398219.1, WP_054637654.1, WP_100398551.1, WP_100398276.1, WP_100398549.1, WP_100398555.1, WP_100398553.1, WP_100399982.1, WP_100398554.1